S86_minglc_871_04-11-2021 (andreas-wagner-uzh/community-assembly-2022): beta-Alanine metabolism
Organism: an organism or community that the file does not name
3 reactions.
The model file names no subsystems; reactions are grouped by the subsystem or pathway that their identifiers have in BiGG, VMH, KEGG or MetaCyc, so a group may be only a fragment of its pathway.

1. 3-Hydroxypropionyl-CoA hydro-lyase (R03045)
   3-Hydroxypropanoyl-CoA ⇌ H2O + Acrylyl-CoA  (cytosol)

2. Propanoyl-CoA:(acceptor) 2,3-oxidoreductase (R00924)
   FAD + Propionyl-CoA ⇌ Acrylyl-CoA + fadh2  (cytosol)

3. 3-Oxopropanoate:NAD+ oxidoreductase (decarboxylating, (R00705)
   NAD + CoA + 3-Oxopropanoate → NADH + CO2 + Acetyl-CoA + H+  (cytosol)